One subsystem of Path2Models BMID000000140294, a genome-scale metabolic model of Rhodomicrobium vannielii (strain ATCC 17100 / ATH 3.1.1 / DSM 162 / LMG 4299): 33 reactions and 35 genes.
The model assigns no subsystems; reactions are grouped by the KEGG pathway of their KEGG reaction, so a group may be only a fragment of its pathway. Arrows are two-way because the pipeline did not curate directions.

- H(+) + palmitoyl-CoA + FAD <=> H(+) + FADH2 + (E)-hexadec-2-enoyl-CoA in the intracellular. Palmitoyl-CoA:oxygen 2-oxidoreductase (EC 1.3.3.6, 1.3.8.7, 1.3.8.8, 1.3.8.9, 1.3.99.-, 1.3.99.13, 1.3.99.3), encoded by Rvan_0848 or Rvan_2902.
- H2O + (E)-hexadec-2-enoyl-CoA <=> (S)-3-hydroxypalmitoyl-CoA in the intracellular. (S)-3-Hydroxyhexadecanoyl-CoA hydro-lyase (EC 4.2.1.17, 4.2.1.74), encoded by Rvan_0558 or Rvan_0849 or Rvan_2233 or Rvan_3413.
- H(+) + NADH(2-) + 3-oxopalmitoyl-CoA(4-) <=> NAD(+) + (S)-3-hydroxypalmitoyl-CoA in the intracellular. (S)-3-Hydroxyhexadecanoyl-CoA:NAD+ oxidoreductase (EC 1.1.1.211, 1.1.1.35), encoded by Rvan_0558 or Rvan_0849 or Rvan_2899.
- H(+) + NADH(2-) + acetoacetyl-CoA(4-) <=> (S)-3-hydroxybutanoyl-CoA(4-) + NAD(+) in the intracellular. (S)-3-Hydroxybutanoyl-CoA:NAD+ oxidoreductase (EC 1.1.1.157, 1.1.1.211, 1.1.1.35), encoded by Rvan_0558 or Rvan_0849 or Rvan_2899 or Rvan_3502.
- H2O + crotonoyl-CoA(4-) <=> (S)-3-hydroxybutanoyl-CoA(4-) in the intracellular. (S)-3-Hydroxybutanoyl-CoA hydro-lyase (EC 4.2.1.-, 4.2.1.116, 4.2.1.17, 4.2.1.55), encoded by Rvan_0558 or Rvan_0849 or Rvan_2233 or Rvan_3413 or MetaCyc_GHZT_2004_MONOMER or MetaCyc_GHZT_2269_MONOMER or MetaCyc_GHZT_2301_MONOMER or MetaCyc_GHZT_3113_MONOMER or MetaCyc_GHZT_3373_MONOMER or MetaCyc_GHZT_3459_MONOMER or MetaCyc_GHZT_3461_MONOMER or MetaCyc_GHZT_3653_MONOMER.
- (R)-3-hydroxybutanoyl-CoA(4-) <=> (S)-3-hydroxybutanoyl-CoA(4-) in the intracellular. (S)-3-Hydroxybutanoyl-CoA 3-epimerase (EC 5.1.2.3), encoded by Rvan_0558 or Rvan_0849.
- H(+) + NADH(2-) + 3-oxohexanoyl-CoA <=> (S)-3-hydroxyhexanoyl-CoA + NAD(+) in the intracellular. (S)-hydroxyhexanoyl-CoA:NAD+ oxidoreductase (EC 1.1.1.211, 1.1.1.35), encoded by Rvan_0558 or Rvan_0849 or Rvan_2899.
- H2O + trans-hex-2-enoyl-CoA <=> (S)-3-hydroxyhexanoyl-CoA in the intracellular. (S)-Hydroxyhexanoyl-CoA hydro-lyase (EC 4.2.1.-, 4.2.1.17, 4.2.1.74), encoded by Rvan_0558 or Rvan_0849 or Rvan_2233 or Rvan_3413.
- H(+) + NADH(2-) + 3-oxooctanoyl-CoA <=> (S)-3-hydroxyoctanoyl-CoA + NAD(+) in the intracellular. (S)-hydroxyoctanoyl-CoA:NAD+ oxidoreductase (EC 1.1.1.211, 1.1.1.35), encoded by Rvan_0558 or Rvan_0849 or Rvan_2899.
- H2O + trans-oct-2-enoyl-CoA <=> (S)-3-hydroxyoctanoyl-CoA in the intracellular. (S)-Hydroxyoctanoyl-CoA hydro-lyase (EC 4.2.1.17, 4.2.1.74), encoded by Rvan_0558 or Rvan_0849 or Rvan_2233 or Rvan_3413.
- H(+) + NADH(2-) + 3-oxodecanoyl-CoA <=> (S)-3-hydroxydecanoyl-CoA + NAD(+) in the intracellular. (S)-hydroxydecanoyl-CoA:NAD+ oxidoreductase (EC 1.1.1.211, 1.1.1.35), encoded by Rvan_0558 or Rvan_0849 or Rvan_2899.
- H2O + trans-dec-2-enoyl-CoA <=> (S)-3-hydroxydecanoyl-CoA in the intracellular. (S)-Hydroxydecanoyl-CoA hydro-lyase (EC 4.2.1.17, 4.2.1.74), encoded by Rvan_0558 or Rvan_0849 or Rvan_2233 or Rvan_3413 or MetaCyc_GHZT_2004_MONOMER or MetaCyc_GHZT_2269_MONOMER or MetaCyc_GHZT_2301_MONOMER or MetaCyc_GHZT_3113_MONOMER or MetaCyc_GHZT_3373_MONOMER or MetaCyc_GHZT_3459_MONOMER or MetaCyc_GHZT_3461_MONOMER or MetaCyc_GHZT_3653_MONOMER.
- H(+) + NADH(2-) + 3-oxolauroyl-CoA <=> (S)-3-hydroxylauroyl-CoA + NAD(+) in the intracellular. (S)-3-hydroxydodecanoyl-CoA:NAD+ oxidoreductase (EC 1.1.1.211, 1.1.1.35), encoded by Rvan_0558 or Rvan_0849 or Rvan_2899.
- H2O + trans-dodec-2-enoyl-CoA(4-) <=> (S)-3-hydroxylauroyl-CoA in the intracellular. (S)-3-Hydroxydodecanoyl-CoA hydro-lyase (EC 4.2.1.17, 4.2.1.74), encoded by Rvan_0558 or Rvan_0849 or Rvan_2233 or Rvan_3413.
- H(+) + NADH(2-) + aldehyde <=> NAD(+) + a primary alcohol in the intracellular. primary_alcohol:NAD+ oxidoreductase (EC 1.1.1.1, 1.1.1.71), encoded by Rvan_0682 or Rvan_1029.
- A + dioxygen + a reduced rubredoxin <=> H2O + an oxidized rubredoxin + a primary alcohol in the intracellular. Alkane,reduced-rubredoxin:oxygen 1-oxidoreductase (EC 1.14.15.3), encoded by Rvan_1309.
- H2O + an oxidized rubredoxin + omega-hydroxy fatty acid <=> dioxygen + a reduced rubredoxin + fatty acid anion in the intracellular. Fatty acid,reduced rubredoxin:oxygen oxidoreductase (omega-hydroxylating) (EC 1.14.15.3), encoded by Rvan_1309.
- H(+) + 2 a reduced rubredoxin + NAD(+) <=> NADH(2-) + 2 an oxidized rubredoxin in the intracellular. rubredoxin:NAD+ oxidoreductase (EC 1.18.1.1, 1.18.1.3, 1.18.1.4), no gene assigned.
- H(+) + NADH(2-) + 3-oxotetradecanoyl-CoA <=> (S)-3-hydroxytetradecanoyl-CoA + NAD(+) in the intracellular. (S)-3-Hydroxytetradecanoyl-CoA:NAD+ oxidoreductase (EC 1.1.1.211, 1.1.1.35), encoded by Rvan_0558 or Rvan_0849 or Rvan_2899.
- H2O + trans-tetradec-2-enoyl-CoA <=> (S)-3-hydroxytetradecanoyl-CoA in the intracellular. (S)-3-Hydroxytetradecanoyl-CoA hydro-lyase (EC 4.2.1.17, 4.2.1.74), encoded by Rvan_0558 or Rvan_0849 or Rvan_2233 or Rvan_3413.
- H2O + aldehyde + NAD(+) <=> 2 H(+) + NADH(2-) + fatty acid anion in the intracellular. Aldehyde:NAD+ oxidoreductase (EC 1.2.1.3, 1.2.1.5), encoded by Rvan_1827 or Rvan_2307 or MetaCyc_GHZT_1575_MONOMER or MetaCyc_GHZT_1851_MONOMER or MetaCyc_GHZT_2344_MONOMER or MetaCyc_GHZT_2461_MONOMER or MetaCyc_GHZT_3476_MONOMER.
- H2O + an oxidized flavoprotein + omega-hydroxy fatty acid <=> a reduced flavoprotein + dioxygen + fatty acid anion in the intracellular. Fatty acid,reduced-flavoprotein:oxygen oxidoreductase (omega-hydroxylating) (EC 1.14.15.3), encoded by Rvan_1309.
- H(+) + myristoyl-CoA(4-) + FAD <=> H(+) + FADH2 + trans-tetradec-2-enoyl-CoA in the intracellular. Tetradecanoyl-CoA:(acceptor) 2,3-oxidoreductase (EC 1.3.3.6, 1.3.8.7, 1.3.8.8, 1.3.8.9, 1.3.99.-, 1.3.99.13, 1.3.99.3), encoded by Rvan_0848 or Rvan_2902.
- H(+) + lauroyl-CoA(4-) + FAD <=> H(+) + FADH2 + trans-dodec-2-enoyl-CoA(4-) in the intracellular. Lauroyl-CoA:(acceptor) 2,3-oxidoreductase (EC 1.3.3.6, 1.3.8.7, 1.3.8.8, 1.3.99.-, 1.3.99.13, 1.3.99.3), encoded by Rvan_0848 or Rvan_2902.
- H(+) + FADH2 + trans-dec-2-enoyl-CoA <=> H(+) + decanoyl-CoA + FAD in the intracellular. Decanoyl-CoA:(acceptor) 2,3-oxidoreductase (EC 1.3.3.6, 1.3.8.7, 1.3.8.8, 1.3.99.-, 1.3.99.13, 1.3.99.3), encoded by Rvan_0848 or Rvan_2902.
- H(+) + octanoyl-CoA(4-) + FAD <=> H(+) + FADH2 + trans-oct-2-enoyl-CoA in the intracellular. Octanoyl-CoA:oxygen 2-oxidoreductase (EC 1.3.3.6, 1.3.8.7, 1.3.8.8, 1.3.99.-, 1.3.99.13, 1.3.99.3), encoded by Rvan_0848 or Rvan_2902.
- H(+) + FADH2 + trans-hex-2-enoyl-CoA <=> H(+) + hexanoyl-CoA + FAD in the intracellular. Hexanoyl-CoA:(acceptor) 2,3-oxidoreductase (EC 1.3.3.6, 1.3.8.1, 1.3.8.7, 1.3.8.8, 1.3.99.-, 1.3.99.13, 1.3.99.2, 1.3.99.3), encoded by Rvan_0848 or Rvan_2902.
- H(+) + crotonoyl-CoA(4-) + FADH2 <=> H(+) + butanoyl-CoA + FAD in the intracellular. Butanoyl-CoA:oxygen 2-oxidoreductase (EC 1.3.3.6, 1.3.8.1, 1.3.8.7, 1.3.99.-, 1.3.99.2, 1.3.99.3), encoded by Rvan_0848 or Rvan_2902.
- CoA + 3-oxohexanoyl-CoA <=> acetyl-CoA(4-) + butanoyl-CoA in the intracellular. butanoyl-CoA:acetyl-CoA C-butanoyltransferase (EC 2.3.1.155, 2.3.1.16, 2.3.1.9), encoded by Rvan_0023 or Rvan_0045 or Rvan_0557 or Rvan_0850 or Rvan_3408.
- CoA + acetoacetyl-CoA(4-) <=> 2 acetyl-CoA(4-) in the intracellular. Acetyl-CoA:acetyl-CoA C-acetyltransferase (EC 2.3.1.16, 2.3.1.9), encoded by Rvan_0023 or Rvan_0045 or Rvan_0557 or Rvan_0850 or Rvan_3408.
- trans,cis-Lauro-2,6-dienoyl-CoA <=> cis,cis-3,6-Dodecadienoyl-CoA in the intracellular. cis,cis-3,6-Dodecadienoyl-CoA delta3-cis-delta2-trans-isomerase (EC 5.3.3.8), encoded by Rvan_0558 or Rvan_0849.
- H(+) + CO(2) + crotonoyl-CoA(4-) + FADH2 <=> 2 H(+) + glutaryl-CoA(5-) + FAD in the intracellular. Glutaryl-CoA:(acceptor) 2,3-oxidoreductase (decarboxylating) (EC 1.3.8.6, 1.3.99.7), encoded by Rvan_0704 or Rvan_1848.
- diphosphate(3-) + AMP + palmitoyl-CoA <=> palmitate + CoA + ATP in the intracellular. Palmitate:CoA ligase (AMP-forming) (EC 6.2.1.12, 6.2.1.3), encoded by Rvan_0873 or Rvan_3445.

Subsystem: Fatty acid degradation